Pathway: Metabolic pathways - Serratia sp. AS12 (part 3 of 11)
KEGG pathway srs01100
Organism: Serratia sp. AS12 (Prokaryotes > Bacteria > Enterobacteria > Serratia)
Genes are placed on KEGG's reference pathway by orthology. The organism may not use every step.

Lysine biosynthesis, succinyl-DAP pathway, aspartate => lysine (module M00016, complete in this genome):
Step 4: (2S,4S)-4-Hydroxy-2,3,4,5-tetrahydrodipicolinate <=> 2,3,4,5-Tetrahydrodipicolinate. 2,3,4,5-Tetrahydrodipicolinate + NAD+ + H2O <=> (2S,4S)-4-Hydroxy-2,3,4,5-tetrahydrodipicolinate + NADH + H+ (R04198, EC 1.17.1.8). Catalysed by 4-hydroxy-tetrahydrodipicolinate reductase: SerAS12_0646. Alternatively: 2,3,4,5-Tetrahydrodipicolinate + NADP+ + H2O <=> (2S,4S)-4-Hydroxy-2,3,4,5-tetrahydrodipicolinate + NADPH + H+ (R04199, EC 1.17.1.8). Catalysed by 4-hydroxy-tetrahydrodipicolinate reductase: SerAS12_0646.
Step 5: 2,3,4,5-Tetrahydrodipicolinate <=> N-Succinyl-2-L-amino-6-oxoheptanedioate. Succinyl-CoA + 2,3,4,5-Tetrahydrodipicolinate + H2O <=> CoA + N-Succinyl-2-L-amino-6-oxoheptanedioate (R04365, EC 2.3.1.117). Catalysed by 2,3,4,5-tetrahydropyridine-2,6-dicarboxylate N-succinyltransferase: SerAS12_3983.
Step 6: N-Succinyl-2-L-amino-6-oxoheptanedioate <=> N-Succinyl-LL-2,6-diaminoheptanedioate. N-Succinyl-LL-2,6-diaminoheptanedioate + 2-Oxoglutarate <=> N-Succinyl-2-L-amino-6-oxoheptanedioate + L-Glutamate (R04475, EC 2.6.1.17). Catalysed by acetylornithine/N-succinyldiaminopimelate aminotransferase: SerAS12_4675.
Step 7: N-Succinyl-LL-2,6-diaminoheptanedioate <=> LL-2,6-Diaminoheptanedioate. N-Succinyl-LL-2,6-diaminoheptanedioate + H2O <=> Succinate + LL-2,6-Diaminoheptanedioate (R02734, EC 3.5.1.18). Catalysed by succinyl-diaminopimelate desuccinylase: SerAS12_3692.
Step 8: LL-2,6-Diaminoheptanedioate <=> meso-2,6-Diaminoheptanedioate (R02735, EC 5.1.1.7). Catalysed by diaminopimelate epimerase: SerAS12_0143, SerAS12_1367.
Step 9: meso-2,6-Diaminoheptanedioate <=> L-Lysine. meso-2,6-Diaminoheptanedioate <=> L-Lysine + CO2 (R00451, EC 4.1.1.20). Catalysed by diaminopimelate decarboxylase: SerAS12_4026.

Methionine biosynthesis, aspartate => homoserine => methionine (module M00017, complete in this genome):
Step 1: L-Aspartate <=> 4-Phospho-L-aspartate. Reaction R00480 (SerAS12_4582, SerAS12_0623, SerAS12_4882), as in step 1 of module M00016.
Step 2: 4-Phospho-L-aspartate <=> L-Aspartate 4-semialdehyde. Reaction R02291 (SerAS12_4741), as in step 2 of module M00016.
Step 3: L-Aspartate 4-semialdehyde <=> L-Homoserine. L-Homoserine + NAD+ <=> L-Aspartate 4-semialdehyde + NADH + H+ (R01773, EC 1.1.1.3). Catalysed by bifunctional aspartokinase / homoserine dehydrogenase 1: SerAS12_0623; bifunctional aspartokinase / homoserine dehydrogenase 2: SerAS12_4882. Alternatively: L-Homoserine + NADP+ <=> L-Aspartate 4-semialdehyde + NADPH + H+ (R01775, EC 1.1.1.3). Catalysed by bifunctional aspartokinase / homoserine dehydrogenase 1: SerAS12_0623; bifunctional aspartokinase / homoserine dehydrogenase 2: SerAS12_4882.
Step 4: L-Homoserine <=> O-Succinyl-L-homoserine. Succinyl-CoA + L-Homoserine <=> CoA + O-Succinyl-L-homoserine (R01777, EC 2.3.1.46). Catalysed by homoserine O-succinyltransferase/O-acetyltransferase: SerAS12_4602.
Step 5: O-Succinyl-L-homoserine <=> L-Cystathionine. O-Succinyl-L-homoserine + L-Cysteine <=> L-Cystathionine + Succinate (R03260, EC 2.5.1.48). Catalysed by cystathionine gamma-synthase: SerAS12_4883.
Step 6: From the product of step 3: L-Homoserine <=> O-Phospho-L-homoserine. ATP + L-Homoserine <=> ADP + O-Phospho-L-homoserine (R01771, EC 2.7.1.39). Catalysed by homoserine kinase: SerAS12_0624.
Step 7: O-Phospho-L-homoserine <=> L-Cystathionine. Reaction R13363. No gene is listed for this step.
Step 8: L-Cystathionine <=> L-Homocysteine. L-Cystathionine + H2O <=> L-Homocysteine + Ammonia + Pyruvate (R01286, EC 4.4.1.13). Catalysed by cysteine-S-conjugate beta-lyase: SerAS12_3231, SerAS12_4302, SerAS12_4356; cysteine-S-conjugate beta-lyase: SerAS12_2216, SerAS12_2885.
Step 9: L-Homocysteine <=> L-Methionine. 5-Methyltetrahydrofolate + L-Homocysteine <=> Tetrahydrofolate + L-Methionine (R00946, EC 2.1.1.13). Catalysed by 5-methyltetrahydrofolate--homocysteine methyltransferase: SerAS12_4593. Alternatively: 5-Methyltetrahydropteroyltri-L-glutamate + L-Homocysteine <=> Tetrahydropteroyltri-L-glutamate + L-Methionine (R04405, EC 2.1.1.14). Catalysed by 5-methyltetrahydropteroyltriglutamate--homocysteine methyltransferase: SerAS12_0198, SerAS12_3243.

Riboflavin biosynthesis, plants and bacteria, GTP => riboflavin/FMN/FAD (module M00125, complete in this genome):
Step 1: GTP <=> 2,5-Diamino-6-(5-phospho-D-ribosylamino)pyrimidin-4(3H)-one. GTP + 4 H2O <=> Formate + 2,5-Diamino-6-(5-phospho-D-ribosylamino)pyrimidin-4(3H)-one + 2 Orthophosphate (R00425, EC 3.5.4.25). Catalysed by GTP cyclohydrolase II: SerAS12_2649.
Step 2: 2,5-Diamino-6-(5-phospho-D-ribosylamino)pyrimidin-4(3H)-one <=> 5-Amino-6-(5'-phosphoribosylamino)uracil. 2,5-Diamino-6-(5-phospho-D-ribosylamino)pyrimidin-4(3H)-one + H2O <=> 5-Amino-6-(5'-phosphoribosylamino)uracil + Ammonia (R03459, EC 3.5.4.26). Catalysed by diaminohydroxyphosphoribosylaminopyrimidine deaminase / 5-amino-6-(5-phosphoribosylamino)uracil reductase: SerAS12_0985.
Step 3: 5-Amino-6-(5'-phosphoribosylamino)uracil <=> 5-Amino-6-(5'-phospho-D-ribitylamino)uracil. 5-Amino-6-(5'-phospho-D-ribitylamino)uracil + NADP+ <=> 5-Amino-6-(5'-phosphoribosylamino)uracil + NADPH + H+ (R03458, EC 1.1.1.193). Catalysed by diaminohydroxyphosphoribosylaminopyrimidine deaminase / 5-amino-6-(5-phosphoribosylamino)uracil reductase: SerAS12_0985.
Step 4: 5-Amino-6-(5'-phospho-D-ribitylamino)uracil <=> 5-Amino-6-(1-D-ribitylamino)uracil. 5-Amino-6-(5'-phospho-D-ribitylamino)uracil + H2O <=> 5-Amino-6-(1-D-ribitylamino)uracil + Orthophosphate (R07280, EC 3.1.3.104). Catalysed by FMN hydrolase / 5-amino-6-(5-phospho-D-ribitylamino)uracil phosphatase: SerAS12_0146.
Step 5: New starting compound: D-Ribulose 5-phosphate <=> L-3,4-Dihydroxybutan-2-one 4-phosphate. D-Ribulose 5-phosphate <=> L-3,4-Dihydroxybutan-2-one 4-phosphate + Formate (R07281, EC 4.1.99.12). Catalysed by 3,4-dihydroxy 2-butanone 4-phosphate synthase: SerAS12_4395.
Step 6: 5-Amino-6-(1-D-ribitylamino)uracil + L-3,4-Dihydroxybutan-2-one 4-phosphate <=> 6,7-Dimethyl-8-(D-ribityl)lumazine. 5-Amino-6-(1-D-ribitylamino)uracil + L-3,4-Dihydroxybutan-2-one 4-phosphate <=> 6,7-Dimethyl-8-(D-ribityl)lumazine + 2 H2O + Orthophosphate (R04457, EC 2.5.1.78). Catalysed by 6,7-dimethyl-8-ribityllumazine synthase: SerAS12_0986.
Step 7: 6,7-Dimethyl-8-(D-ribityl)lumazine <=> Riboflavin. 2 6,7-Dimethyl-8-(D-ribityl)lumazine <=> Riboflavin + 5-Amino-6-(1-D-ribitylamino)uracil (R00066, EC 2.5.1.9). Catalysed by riboflavin synthase: SerAS12_2132.
Step 8: Riboflavin <=> FMN. ATP + Riboflavin <=> ADP + FMN (R00549, EC 2.7.1.26). Catalysed by riboflavin kinase / FMN adenylyltransferase: SerAS12_0637.
Step 9: FMN <=> FAD. ATP + FMN <=> Diphosphate + FAD (R00161, EC 2.7.7.2). Catalysed by riboflavin kinase / FMN adenylyltransferase: SerAS12_0637.

Menaquinone biosynthesis, chorismate (+ polyprenyl-PP) => menaquinol (module M00116, complete in this genome):
Step 1: Chorismate <=> Isochorismate (R01717, EC 5.4.4.2). Catalysed by isochorismate synthase: SerAS12_3615; menaquinone-specific isochorismate synthase: SerAS12_3481.
Step 2: Isochorismate <=> 2-Succinyl-5-enolpyruvyl-6-hydroxy-3-cyclohexene-1-carboxylate. Isochorismate + 2-Oxoglutarate <=> 2-Succinyl-5-enolpyruvyl-6-hydroxy-3-cyclohexene-1-carboxylate + CO2 (R08165, EC 2.2.1.9). Catalysed by 2-succinyl-5-enolpyruvyl-6-hydroxy-3-cyclohexene-1-carboxylate synthase: SerAS12_3480.
Step 3: 2-Succinyl-5-enolpyruvyl-6-hydroxy-3-cyclohexene-1-carboxylate <=> (1R,6R)-6-Hydroxy-2-succinylcyclohexa-2,4-diene-1-carboxylate. 2-Succinyl-5-enolpyruvyl-6-hydroxy-3-cyclohexene-1-carboxylate <=> (1R,6R)-6-Hydroxy-2-succinylcyclohexa-2,4-diene-1-carboxylate + Pyruvate (R08166, EC 4.2.99.20). Catalysed by 2-succinyl-6-hydroxy-2,4-cyclohexadiene-1-carboxylate synthase: SerAS12_3479.
Step 4: (1R,6R)-6-Hydroxy-2-succinylcyclohexa-2,4-diene-1-carboxylate <=> 2-Succinylbenzoate. 2-Succinylbenzoate + H2O <=> (1R,6R)-6-Hydroxy-2-succinylcyclohexa-2,4-diene-1-carboxylate (R04031, EC 4.2.1.113). Catalysed by o-succinylbenzoate synthase: SerAS12_3477.
Step 5: 2-Succinylbenzoate <=> 2-Succinylbenzoyl-CoA. ATP + 2-Succinylbenzoate + CoA <=> AMP + Diphosphate + 2-Succinylbenzoyl-CoA (R04030, EC 6.2.1.26). Catalysed by o-succinylbenzoate---CoA ligase: SerAS12_3476.
Step 6: 2-Succinylbenzoyl-CoA <=> 1,4-Dihydroxy-2-naphthoyl-CoA. 2-Succinylbenzoyl-CoA <=> 1,4-Dihydroxy-2-naphthoyl-CoA + H2O (R07263, EC 4.1.3.36). Catalysed by naphthoate synthase: SerAS12_3478.
Step 7: 1,4-Dihydroxy-2-naphthoyl-CoA <=> 1,4-Dihydroxy-2-naphthoate. 1,4-Dihydroxy-2-naphthoyl-CoA + H2O <=> 1,4-Dihydroxy-2-naphthoate + CoA (R07262, EC 3.1.2.28). Catalysed by 1,4-dihydroxy-2-naphthoyl-CoA hydrolase: SerAS12_2119.
Step 8: 1,4-Dihydroxy-2-naphthoate + all-trans-Polyprenyl diphosphate <=> Demethylmenaquinol. all-trans-Polyprenyl diphosphate + 1,4-Dihydroxy-2-naphthoate <=> Demethylmenaquinol + Diphosphate + CO2 (R10757, EC 2.5.1.74). Catalysed by 1,4-dihydroxy-2-naphthoate polyprenyltransferase: SerAS12_4891.
Step 9: Demethylmenaquinol <=> Menaquinol. Demethylmenaquinol + S-Adenosyl-L-methionine <=> Menaquinol + S-Adenosyl-L-homocysteine (R09736, EC 2.1.1.163). Catalysed by demethylmenaquinone methyltransferase / 2-methoxy-6-polyprenyl-1,4-benzoquinol methylase: SerAS12_0204.

Ubiquinone biosynthesis, prokaryotes, chorismate (+ polyprenyl-PP) => ubiquinol (module M00117, complete in this genome):
Step 1: Chorismate <=> 4-Hydroxybenzoate. 4-Hydroxybenzoate + Pyruvate <=> Chorismate (R01302, EC 4.1.3.40). Catalysed by chorismate lyase: SerAS12_4569.
Step 2: 4-Hydroxybenzoate + all-trans-Polyprenyl diphosphate <=> 4-Hydroxy-3-polyprenylbenzoate. all-trans-Polyprenyl diphosphate + 4-Hydroxybenzoate <=> 4-Hydroxy-3-polyprenylbenzoate + Diphosphate (R05000, EC 2.5.1.39). Catalysed by 4-hydroxybenzoate polyprenyltransferase: SerAS12_4568.
Step 3: 4-Hydroxy-3-polyprenylbenzoate <=> 2-Polyprenylphenol. 2-Polyprenylphenol + CO2 <=> 4-Hydroxy-3-polyprenylbenzoate (R04985, EC 4.1.1.98). Catalysed by 4-hydroxy-3-polyprenylbenzoate decarboxylase: SerAS12_0214; flavin prenyltransferase: SerAS12_3526.
Step 4: 2-Polyprenylphenol <=> 2-Polyprenyl-6-hydroxyphenol. 2-Polyprenylphenol + NADPH + H+ + Oxygen <=> 2-Polyprenyl-6-hydroxyphenol + NADP+ + H2O (R08768, EC 1.14.13.240). Catalysed by 2-polyprenylphenol 6-hydroxylase: SerAS12_4125.
Step 5: 2-Polyprenyl-6-hydroxyphenol <=> 2-Polyprenyl-6-methoxyphenol. 2-Polyprenyl-6-hydroxyphenol + S-Adenosyl-L-methionine <=> 2-Polyprenyl-6-methoxyphenol + S-Adenosyl-L-homocysteine (R08769, EC 2.1.1.222). Catalysed by 2-polyprenyl-6-hydroxyphenyl methylase / 3-demethylubiquinone-9 3-methyltransferase: SerAS12_3467.
Step 6: 2-Polyprenyl-6-methoxyphenol <=> 2-Methoxy-6-all-trans-polyprenyl-1,4-benzoquinol. 2-Polyprenyl-6-methoxyphenol + Oxygen <=> 2-Methoxy-6-all-trans-polyprenyl-1,4-benzoquinol + H2O (R12658, EC 1.14.13.-). Catalysed by 2-octaprenyl-6-methoxyphenol hydroxylase: SerAS12_4126.
Step 7: 2-Methoxy-6-all-trans-polyprenyl-1,4-benzoquinol <=> 5-Methoxy-2-methyl-3-(all-trans-polyprenyl)benzene-1,4-diol. S-Adenosyl-L-methionine + 2-Methoxy-6-all-trans-polyprenyl-1,4-benzoquinol <=> S-Adenosyl-L-homocysteine + 5-Methoxy-2-methyl-3-(all-trans-polyprenyl)benzene-1,4-diol (R09737, EC 2.1.1.201). Catalysed by demethylmenaquinone methyltransferase / 2-methoxy-6-polyprenyl-1,4-benzoquinol methylase: SerAS12_0204.
Step 8: 5-Methoxy-2-methyl-3-(all-trans-polyprenyl)benzene-1,4-diol <=> 3-Demethylubiquinol. 5-Methoxy-2-methyl-3-(all-trans-polyprenyl)benzene-1,4-diol + Reduced acceptor + Oxygen <=> 3-Demethylubiquinol + Acceptor + H2O (R12067, EC 1.14.99.60). Catalysed by 3-demethoxyubiquinol 3-hydroxylase: SerAS12_1193.
Step 9: 3-Demethylubiquinol <=> Ubiquinol. S-Adenosyl-L-methionine + 3-Demethylubiquinol <=> S-Adenosyl-L-homocysteine + Ubiquinol (R12657, EC 2.1.1.64). Catalysed by 2-polyprenyl-6-hydroxyphenyl methylase / 3-demethylubiquinone-9 3-methyltransferase: SerAS12_3467.

C5 isoprenoid biosynthesis, non-mevalonate pathway (module M00096, complete in this genome):
Step 1: D-Glyceraldehyde 3-phosphate + Pyruvate <=> 1-Deoxy-D-xylulose 5-phosphate. Pyruvate + D-Glyceraldehyde 3-phosphate <=> 1-Deoxy-D-xylulose 5-phosphate + CO2 (R05636, EC 2.2.1.7). Catalysed by 1-deoxy-D-xylulose-5-phosphate synthase: SerAS12_0991, SerAS12_2201.
Step 2: 1-Deoxy-D-xylulose 5-phosphate <=> 2-C-Methyl-D-erythritol 4-phosphate. 2-C-Methyl-D-erythritol 4-phosphate + NADP+ <=> 1-Deoxy-D-xylulose 5-phosphate + NADPH + H+ (R05688, EC 1.1.1.267). Catalysed by 1-deoxy-D-xylulose-5-phosphate reductoisomerase: SerAS12_3976.
Step 3: 2-C-Methyl-D-erythritol 4-phosphate <=> 4-(Cytidine 5'-diphospho)-2-C-methyl-D-erythritol. 2-C-Methyl-D-erythritol 4-phosphate + CTP <=> 4-(Cytidine 5'-diphospho)-2-C-methyl-D-erythritol + Diphosphate (R05633, EC 2.7.7.60). Catalysed by 2-C-methyl-D-erythritol 4-phosphate cytidylyltransferase: SerAS12_0750.
Step 4: 4-(Cytidine 5'-diphospho)-2-C-methyl-D-erythritol <=> 2-Phospho-4-(cytidine 5'-diphospho)-2-C-methyl-D-erythritol. 4-(Cytidine 5'-diphospho)-2-C-methyl-D-erythritol + ATP <=> 2-Phospho-4-(cytidine 5'-diphospho)-2-C-methyl-D-erythritol + ADP (R05634, EC 2.7.1.148). Catalysed by 4-diphosphocytidyl-2-C-methyl-D-erythritol kinase: SerAS12_1938.
Step 5: 2-Phospho-4-(cytidine 5'-diphospho)-2-C-methyl-D-erythritol <=> 2-C-Methyl-D-erythritol 2,4-cyclodiphosphate. 2-Phospho-4-(cytidine 5'-diphospho)-2-C-methyl-D-erythritol <=> 2-C-Methyl-D-erythritol 2,4-cyclodiphosphate + CMP (R05637, EC 4.6.1.12). Catalysed by 2-C-methyl-D-erythritol 2,4-cyclodiphosphate synthase: SerAS12_0751.
Step 6: 2-C-Methyl-D-erythritol 2,4-cyclodiphosphate <=> 1-Hydroxy-2-methyl-2-butenyl 4-diphosphate. 2-C-Methyl-D-erythritol 2,4-cyclodiphosphate + 2 Reduced ferredoxin <=> 1-Hydroxy-2-methyl-2-butenyl 4-diphosphate + H2O + 2 Oxidized ferredoxin (R08689, EC 1.17.7.1). Catalysed by (E)-4-hydroxy-3-methylbut-2-enyl-diphosphate synthase: SerAS12_3814. Alternatively: 1-Hydroxy-2-methyl-2-butenyl 4-diphosphate + H2O + Oxidized flavodoxin <=> 2-C-Methyl-D-erythritol 2,4-cyclodiphosphate + Reduced flavodoxin (R10859, EC 1.17.7.3). Catalysed by (E)-4-hydroxy-3-methylbut-2-enyl-diphosphate synthase: SerAS12_3814.
Step 7: 1-Hydroxy-2-methyl-2-butenyl 4-diphosphate <=> Isopentenyl diphosphate. 1-Hydroxy-2-methyl-2-butenyl 4-diphosphate + 2 Reduced ferredoxin + 2 H+ <=> Isopentenyl diphosphate + 2 Oxidized ferredoxin + H2O (R05884, EC 1.17.7.4). Catalysed by 4-hydroxy-3-methylbut-2-en-1-yl diphosphate reductase: SerAS12_0641.
Step 8: Isopentenyl diphosphate <=> Dimethylallyl diphosphate (R01123, EC 5.3.3.2). Catalysed by isopentenyl-diphosphate Delta-isomerase: SerAS12_2142, SerAS12_2202.

Thiamine biosynthesis, prokaryotes, AIR (+ DXP/tyrosine) => TMP/TPP (module M00127, complete in this genome):
Step 1: Sulfur-carrier protein <=> Adenylyl-[sulfur-carrier protein]. Sulfur-carrier protein + ATP <=> Adenylyl-[sulfur-carrier protein] + Diphosphate (R07459, EC 2.7.7.73). Catalysed by sulfur carrier protein ThiS adenylyltransferase: SerAS12_0244.
Step 2: Adenylyl-[sulfur-carrier protein] <=> Thiocarboxy-[sulfur-carrier protein]. [Enzyme]-S-sulfanylcysteine + Adenylyl-[sulfur-carrier protein] + Reduced acceptor <=> AMP + Thiocarboxy-[sulfur-carrier protein] + [Enzyme]-cysteine + Acceptor (R07461, EC 2.8.1.4). Catalysed by tRNA uracil 4-sulfurtransferase: SerAS12_0994.
Step 3: New starting compound: L-Tyrosine <=> Iminoglycine. L-Tyrosine + S-Adenosyl-L-methionine + Reduced acceptor <=> Iminoglycine + 4-Cresol + 5'-Deoxyadenosine + L-Methionine + Acceptor (R10246, EC 4.1.99.19). Catalysed by 2-iminoacetate synthase: SerAS12_0241.
Step 4: 1-Deoxy-D-xylulose 5-phosphate + Iminoglycine + Thiocarboxy-[sulfur-carrier protein] <=> 2-[(2R,5Z)-2-Carboxy-4-methylthiazol-5(2H)-ylidene]ethyl phosphate. 1-Deoxy-D-xylulose 5-phosphate + Iminoglycine + Thiocarboxy-[sulfur-carrier protein] <=> 2-[(2R,5Z)-2-Carboxy-4-methylthiazol-5(2H)-ylidene]ethyl phosphate + Sulfur-carrier protein + 2 H2O (R10247, EC 2.8.1.10). Catalysed by thiazole synthase: SerAS12_0242.
Step 5: 2-[(2R,5Z)-2-Carboxy-4-methylthiazol-5(2H)-ylidene]ethyl phosphate <=> 2-(2-Carboxy-4-methylthiazol-5-yl)ethyl phosphate. Reaction R09977. No gene is listed for this step.
Step 6: New starting compound: Aminoimidazole ribotide <=> 4-Amino-2-methyl-5-(phosphooxymethyl)pyrimidine. Aminoimidazole ribotide + S-Adenosyl-L-methionine <=> 4-Amino-2-methyl-5-(phosphooxymethyl)pyrimidine + 5'-Deoxyadenosine + L-Methionine + Formate + CO (R03472, EC 4.1.99.17). Catalysed by phosphomethylpyrimidine synthase: SerAS12_0246.
Step 7: 4-Amino-2-methyl-5-(phosphooxymethyl)pyrimidine <=> 4-Amino-5-hydroxymethyl-2-methylpyrimidine diphosphate. ATP + 4-Amino-2-methyl-5-(phosphooxymethyl)pyrimidine <=> ADP + 4-Amino-5-hydroxymethyl-2-methylpyrimidine diphosphate (R04509, EC 2.7.4.7). Catalysed by hydroxymethylpyrimidine/phosphomethylpyrimidine kinase: SerAS12_3778.
Step 8: 4-Amino-5-hydroxymethyl-2-methylpyrimidine diphosphate + 2-(2-Carboxy-4-methylthiazol-5-yl)ethyl phosphate <=> Thiamin monophosphate. 4-Amino-5-hydroxymethyl-2-methylpyrimidine diphosphate + 2-(2-Carboxy-4-methylthiazol-5-yl)ethyl phosphate <=> Thiamin monophosphate + Diphosphate + CO2 (R10712, EC 2.5.1.3). Catalysed by thiamine-phosphate pyrophosphorylase: SerAS12_0245.
Step 9: Thiamin monophosphate <=> Thiamin diphosphate. ATP + Thiamin monophosphate <=> ADP + Thiamin diphosphate (R00617, EC 2.7.4.16). Catalysed by thiamine-monophosphate kinase: SerAS12_0988.

Deoxyribonucleotide biosynthesis, ADP/GDP/CDP/UDP => dATP/dGTP/dCTP/dUTP (module M00053, complete in this genome):
Step 1: ADP <=> dADP. dADP + Thioredoxin disulfide + H2O <=> Thioredoxin + ADP (R02017, EC 1.17.4.1). Catalysed by ribonucleoside-diphosphate reductase alpha chain: SerAS12_3468, SerAS12_3917; ribonucleoside-diphosphate reductase beta chain: SerAS12_3469, SerAS12_3918.
Step 2: dADP <=> dATP. ATP + dADP <=> ADP + dATP (R01137, EC 2.7.4.6). Catalysed by nucleoside-diphosphate kinase: SerAS12_3818.
Step 3: New starting compound: GDP <=> dGDP. dGDP + Thioredoxin disulfide + H2O <=> GDP + Thioredoxin (R02019, EC 1.17.4.1). Catalysed by ribonucleoside-diphosphate reductase alpha chain: SerAS12_3468, SerAS12_3917; ribonucleoside-diphosphate reductase beta chain: SerAS12_3469, SerAS12_3918.
Step 4: dGDP <=> dGTP. ATP + dGDP <=> ADP + dGTP (R01857, EC 2.7.4.6). Catalysed by nucleoside-diphosphate kinase: SerAS12_3818.
Step 5: New starting compound: CDP <=> dCDP. dCDP + Thioredoxin disulfide + H2O <=> Thioredoxin + CDP (R02024, EC 1.17.4.1). Catalysed by ribonucleoside-diphosphate reductase alpha chain: SerAS12_3468, SerAS12_3917; ribonucleoside-diphosphate reductase beta chain: SerAS12_3469, SerAS12_3918.
Step 6: dCDP <=> dCTP. ATP + dCDP <=> ADP + dCTP (R02326, EC 2.7.4.6). Catalysed by nucleoside-diphosphate kinase: SerAS12_3818.
Step 7: New starting compound: UDP <=> dUDP. dUDP + Thioredoxin disulfide + H2O <=> Thioredoxin + UDP (R02018, EC 1.17.4.1). Catalysed by ribonucleoside-diphosphate reductase alpha chain: SerAS12_3468, SerAS12_3917; ribonucleoside-diphosphate reductase beta chain: SerAS12_3469, SerAS12_3918.
Step 8: dUDP <=> dUTP. ATP + dUDP <=> ADP + dUTP (R02331, EC 2.7.4.6). Catalysed by nucleoside-diphosphate kinase: SerAS12_3818.

Gluconeogenesis, oxaloacetate => fructose-6P (module M00003, complete in this genome):
Step 1: Oxaloacetate <=> Phosphoenolpyruvate. ATP + Oxaloacetate <=> ADP + Phosphoenolpyruvate + CO2 (R00341, EC 4.1.1.49). Catalysed by phosphoenolpyruvate carboxykinase (ATP): SerAS12_2039, SerAS12_4710.
Step 2: Phosphoenolpyruvate <=> 2-Phospho-D-glycerate. Reaction R00658 (SerAS12_0730), as in step 9 of module M00001.
Step 3: 2-Phospho-D-glycerate <=> 3-Phospho-D-glycerate. Reaction R01518 (SerAS12_1261, SerAS12_4917, SerAS12_0618), as in step 8 of module M00001.
Step 4: 3-Phospho-D-glycerate <=> 3-Phospho-D-glyceroyl phosphate. Reaction R01512 (SerAS12_4153), as in step 7 of module M00001.
Step 5: 3-Phospho-D-glyceroyl phosphate <=> D-Glyceraldehyde 3-phosphate. Reaction R01061 (SerAS12_2760, SerAS12_3206), as in step 6 of module M00001.
Step 6: D-Glyceraldehyde 3-phosphate <=> Glycerone phosphate. Reaction R01015 (SerAS12_4902), as in step 5 of module M00001.
Step 7: Glycerone phosphate + D-Glyceraldehyde 3-phosphate <=> D-Fructose 1,6-bisphosphate. Reaction R01068 (SerAS12_0955, SerAS12_2209, SerAS12_4152, SerAS12_3775), as in step 4 of module M00001.
Step 8: D-Fructose 1,6-bisphosphate <=> D-Fructose 6-phosphate. D-Fructose 1,6-bisphosphate + H2O <=> D-Fructose 6-phosphate + Orthophosphate (R00762, EC 3.1.3.11). Catalysed by fructose-1,6-bisphosphatase II: SerAS12_4896; fructose-1,6-bisphosphatase I: SerAS12_0404.

Siroheme biosynthesis, glutamyl-tRNA => siroheme (module M00846, complete in this genome):
Step 1: L-Glutamyl-tRNA(Glu) <=> (S)-4-Amino-5-oxopentanoate. Reaction R04109 (SerAS12_1941), as in step 2 of module M00121.
Step 2: (S)-4-Amino-5-oxopentanoate <=> 5-Aminolevulinate. Reaction R02272 (SerAS12_0716), as in step 3 of module M00121.
Step 3: 5-Aminolevulinate <=> Porphobilinogen. Reaction R00036 (SerAS12_0211), as in step 4 of module M00121.
Step 4: Porphobilinogen <=> Hydroxymethylbilane. Reaction R00084 (SerAS12_0139), as in step 5 of module M00121.
Step 5: Hydroxymethylbilane <=> Uroporphyrinogen III. Reaction R03165 (SerAS12_0138), as in step 6 of module M00121.
Step 6: Uroporphyrinogen III <=> Precorrin 2. 2 S-Adenosyl-L-methionine + Uroporphyrinogen III <=> 2 S-Adenosyl-L-homocysteine + Precorrin 2 (R03194, EC 2.1.1.107). Catalysed by uroporphyrin-III C-methyltransferase / precorrin-2 dehydrogenase / sirohydrochlorin ferrochelatase: SerAS12_0744, SerAS12_4691; uroporphyrin-III C-methyltransferase: SerAS12_2987; uroporphyrin-III C-methyltransferase: SerAS12_0137.
Step 7: Precorrin 2 <=> Sirohydrochlorin. Precorrin 2 + NAD+ <=> Sirohydrochlorin + NADH + H+ (R03947, EC 1.3.1.76). Catalysed by uroporphyrin-III C-methyltransferase / precorrin-2 dehydrogenase / sirohydrochlorin ferrochelatase: SerAS12_0744, SerAS12_4691.
Step 8: Sirohydrochlorin <=> Siroheme. Siroheme + 2 H+ <=> Fe2+ + Sirohydrochlorin (R02864, EC 4.99.1.4). Catalysed by uroporphyrin-III C-methyltransferase / precorrin-2 dehydrogenase / sirohydrochlorin ferrochelatase: SerAS12_0744, SerAS12_4691.

Ubiquinone biosynthesis, O2-independent, prokaryotes, chorismate (+ polyprenyl-PP) => ubiquinol (module M00989, complete in this genome):
Step 1: Chorismate <=> 4-Hydroxybenzoate. Reaction R01302 (SerAS12_4569), as in step 1 of module M00117.
Step 2: 4-Hydroxybenzoate + all-trans-Polyprenyl diphosphate <=> 4-Hydroxy-3-polyprenylbenzoate. Reaction R05000 (SerAS12_4568), as in step 2 of module M00117.
Step 3: 4-Hydroxy-3-polyprenylbenzoate <=> 2-Polyprenylphenol. Reaction R04985 (SerAS12_0214, SerAS12_3526), as in step 3 of module M00117.
Step 4: 2-Polyprenylphenol <=> 2-Polyprenyl-6-hydroxyphenol. 2-Polyprenylphenol + Prephenate + Acceptor <=> 2-Polyprenyl-6-hydroxyphenol + Phenylpyruvate + CO2 + Reduced acceptor (R13439, EC 1.97.1.15). Catalysed by 2-(all-trans-polyprenyl)phenol 6-hydroxylase (prephenate) UbiU: SerAS12_0448; 2-(all-trans-polyprenyl)phenol 6-hydroxylase (prephenate) UbiV: SerAS12_0447.
Step 5: 2-Polyprenyl-6-hydroxyphenol <=> 2-Polyprenyl-6-methoxyphenol. Reaction R08769 (SerAS12_3467), as in step 5 of module M00117.
Step 6: 2-Polyprenyl-6-methoxyphenol <=> 2-Methoxy-6-all-trans-polyprenyl-1,4-benzoquinol. 2-Polyprenyl-6-methoxyphenol + Prephenate + Acceptor <=> 2-Methoxy-6-all-trans-polyprenyl-1,4-benzoquinol + Phenylpyruvate + CO2 + Reduced acceptor (R13440, EC 1.97.1.15). Catalysed by 2-(all-trans-polyprenyl)phenol 6-hydroxylase (prephenate) UbiU: SerAS12_0448; 2-(all-trans-polyprenyl)phenol 6-hydroxylase (prephenate) UbiV: SerAS12_0447.
Step 7: 2-Methoxy-6-all-trans-polyprenyl-1,4-benzoquinol <=> 5-Methoxy-2-methyl-3-(all-trans-polyprenyl)benzene-1,4-diol. Reaction R09737 (SerAS12_0204), as in step 7 of module M00117.
Step 8: 5-Methoxy-2-methyl-3-(all-trans-polyprenyl)benzene-1,4-diol <=> 3-Demethylubiquinol. 5-Methoxy-2-methyl-3-(all-trans-polyprenyl)benzene-1,4-diol + Prephenate + Acceptor <=> 3-Demethylubiquinol + Phenylpyruvate + CO2 + Reduced acceptor (R13441, EC 1.97.1.15). Catalysed by 2-(all-trans-polyprenyl)phenol 6-hydroxylase (prephenate) UbiU: SerAS12_0448; 2-(all-trans-polyprenyl)phenol 6-hydroxylase (prephenate) UbiV: SerAS12_0447.
Step 9: 3-Demethylubiquinol <=> Ubiquinol. Reaction R12657 (SerAS12_3467), as in step 9 of module M00117.

PreQ1 biosynthesis, GTP => 7-Aminomethyl-7-deazaguanine (module M00988, complete in this genome):
Step 1: GTP <=> Formamidopyrimidine nucleoside triphosphate. Reaction R00428 (SerAS12_1529, SerAS12_2625), as in step 1 of module M00126.
Step 2: Formamidopyrimidine nucleoside triphosphate <=> 2,5-Diaminopyrimidine nucleoside triphosphate. Reaction R05046 (SerAS12_1529, SerAS12_2625), as in step 2 of module M00126.
Step 3: 2,5-Diaminopyrimidine nucleoside triphosphate <=> 2,5-Diamino-6-(5'-triphosphoryl-3',4'-trihydroxy-2'-oxopentyl)-amino-4-oxopyrimidine. Reaction R05048 (SerAS12_1529, SerAS12_2625), as in step 3 of module M00126.
Step 4: 2,5-Diamino-6-(5'-triphosphoryl-3',4'-trihydroxy-2'-oxopentyl)-amino-4-oxopyrimidine <=> 7,8-Dihydroneopterin 3'-triphosphate. Reaction R04639 (SerAS12_1529, SerAS12_2625), as in step 4 of module M00126.
Step 5: 7,8-Dihydroneopterin 3'-triphosphate <=> 6-Carboxy-5,6,7,8-tetrahydropterin. 7,8-Dihydroneopterin 3'-triphosphate + H2O <=> 6-Carboxy-5,6,7,8-tetrahydropterin + Acetaldehyde + Triphosphate (R09959, EC 4.1.2.50). Catalysed by 6-pyruvoyltetrahydropterin/6-carboxytetrahydropterin synthase: SerAS12_0739.
Step 6: 6-Carboxy-5,6,7,8-tetrahydropterin <=> 7-Carboxy-7-carbaguanine. 6-Carboxy-5,6,7,8-tetrahydropterin <=> 7-Carboxy-7-carbaguanine + Ammonia (R10002, EC 4.3.99.3). Catalysed by 7-carboxy-7-deazaguanine synthase: SerAS12_0738.
Step 7: 7-Carboxy-7-carbaguanine <=> 7-Cyano-7-carbaguanine. 2 ATP + Ammonia + 7-Carboxy-7-carbaguanine <=> 2 AMP + 2 Diphosphate + 7-Cyano-7-carbaguanine (R09978, EC 6.3.4.20). Catalysed by 7-cyano-7-deazaguanine synthase: SerAS12_1015.
Step 8: 7-Cyano-7-carbaguanine <=> 7-Aminomethyl-7-carbaguanine. 7-Aminomethyl-7-carbaguanine + 2 NADP+ <=> 7-Cyano-7-carbaguanine + 2 NADPH + 2 H+ (R07605, EC 1.7.1.13). Catalysed by 7-cyano-7-deazaguanine reductase: SerAS12_3990, SerAS12_4331.

Methylcitrate cycle (module M00982, complete in this genome):
Step 1: Oxaloacetate + Propanoyl-CoA <=> 2-Methylcitrate. 2-Methylcitrate + CoA <=> Propanoyl-CoA + Oxaloacetate + H2O (R00931, EC 2.3.3.5). Catalysed by 2-methylcitrate synthase: SerAS12_4250.
Step 2: 2-Methylcitrate <=> 2-Methyl-trans-aconitate. Reaction R11263. No gene is listed for this step.
Step 3: 2-Methyl-trans-aconitate <=> (Z)-But-2-ene-1,2,3-tricarboxylate. Reaction R11264. No gene is listed for this step.
* Alternative to steps 2-3: 2-Methylcitrate <=> (Z)-But-2-ene-1,2,3-tricarboxylate. 2-Methylcitrate <=> (Z)-But-2-ene-1,2,3-tricarboxylate + H2O (R04424, EC 4.2.1.79). Catalysed by 2-methylcitrate dehydratase: SerAS12_4249.
Step 4: (Z)-But-2-ene-1,2,3-tricarboxylate <=> (2S,3R)-3-Hydroxybutane-1,2,3-tricarboxylate. (2S,3R)-3-Hydroxybutane-1,2,3-tricarboxylate <=> (Z)-But-2-ene-1,2,3-tricarboxylate + H2O (R04425, EC 4.2.1.99). Catalysed by aconitate hydratase 2 / 2-methylisocitrate dehydratase: SerAS12_4212; aconitate hydratase A / 2-methylisocitrate dehydratase: SerAS12_2650.
